Lactococcus_2 (cgj-tang/MAMBO_MCMC_run): Carbon fixation in photosynthetic organisms
Organism: an organism or community that the file does not name
3 reactions and 3 genes.
The model file names no subsystems; reactions are grouped by the subsystem or pathway that their identifiers have in BiGG, VMH, KEGG or MetaCyc, so a group may be only a fragment of its pathway.

- D-fructose-6-phosphate + Glyceraldehyde3-phosphate <=> D-Xylulose5-phosphate + D-Erythrose4-phosphate in the cytosol_0. D-Fructose 6-phosphate:D-glyceraldehyde-3-phosphate glycolaldehyde (EC 2.2.1.1), encoded by kb|g.613.peg.104.
- Sedoheptulose 1,7-bisphosphate <=> Glycerone-phosphate + D-Erythrose4-phosphate in the cytosol_0. Sedoheptulose 1,7-bisphosphate D-glyceraldehyde-3-phosphate-lyase (EC 4.1.2.-, 4.1.2.13), encoded by kb|g.613.peg.1060.
- Phosphate + H+ + D-fructose-6-phosphate => H2O + Acetylphosphate + D-Erythrose4-phosphate in the cytosol_0. D-Fructose-6-phosphate D-erythrose-4-phosphate-lyase (EC 4.1.2.22), encoded by kb|g.613.peg.436.